Pathway: Chlorocyclohexane and chlorobenzene degradation - Bacillus subtilis XF-1
KEGG pathway bsx00361
Organism: Bacillus subtilis XF-1 (Prokaryotes > Bacteria > Bacilli > Bacillus)
The steps and any description are KEGG's general ones. This genome's genes are matched to them by orthology.
Class: Metabolism > Xenobiotics biodegradation and metabolism

## Reactions
- Chloroacetic acid => Glycolate. Chloroacetic acid + H2O <=> Glycolate + Hydrochloric acid (R05287, EC 3.8.1.2). Catalysed by 2-haloacid dehalogenase: yfnB (C663_0759).
- 4-Chlorocatechol => 5-Chloro-2-hydroxymuconic semialdehyde. 4-Chlorocatechol + Oxygen <=> 5-Chloro-2-hydroxymuconic semialdehyde (R05406, EC 1.13.11.2). Catalysed by catechol 2,3-dioxygenase: C663_0846.
